KBase model GCF_000008625.1: Inositol phosphate metabolism
Organism: Aquifex aeolicus VF5
3 reactions and 2 genes.
The model file names no subsystems; reactions are grouped by the subsystem or pathway that their identifiers have in BiGG, VMH, KEGG or MetaCyc, so a group may be only a fragment of its pathway.

- H2O + Inositol 1-phosphate → Phosphate + L-Inositol in the cytosol. 1D-myo-Inositol 1-phosphate phosphohydrolase (EC 3.1.3.25), encoded by aq_1983. KEGG R01185.
- Inositol 1-phosphate ⇌ D-glucose-6-phosphate in the cytosol. myo-Inositol-1-phosphate synthase, encoded by aq_1763.
- H2O + Inositol 4-phosphate → Phosphate + L-Inositol in the cytosol. 1D-myo-Inositol 4-phosphate phosphohydrolase (EC 3.1.3.25), encoded by aq_1983. KEGG R01186.